One subsystem of Path2Models BMID000000140420, a genome-scale metabolic model of Hirschia baltica (strain ATCC 49814 / DSM 5838 / IFAM 1418): 18 reactions and 26 genes.
The model assigns no subsystems; reactions are grouped by the KEGG pathway of their KEGG reaction, so a group may be only a fragment of its pathway. Arrows are two-way because the pipeline did not curate directions.

1. Succinate-semialdehyde:NADP+ oxidoreductase, EC 1.2.1.16, 1.2.1.79
   2 H(+) + succinate(2-) + NADPH ⇌ 4-oxobutanoate + H2O + NADP(+)  (intracellular)
   Genes: Hbal_0178 or Hbal_2520 or Hbal_2632 or MetaCyc_GHMV_2565_MONOMER

2. Succinate-semialdehyde:NAD+ oxidoreductase, EC 1.2.1.16, 1.2.1.24
   2 H(+) + NADH(2-) + succinate(2-) ⇌ 4-oxobutanoate + H2O + NAD(+)  (intracellular)
   Genes: Hbal_0178 or Hbal_2520 or Hbal_2632 or MetaCyc_GHMV_2677_MONOMER

3. 3,4-dihydroxyphenylethyleneglycol:NAD+ oxidoreductase, EC 1.1.1.1
   3,4-dihydroxyphenylethyleneglycol + NAD(+) ⇌ H(+) + NADH(2-) + 3,4-dihydroxymandelaldehyde  (intracellular)
   Genes: Hbal_2865

4. 3,4-Dihydroxymandelaldehyde:NAD+ oxidoreductase, EC 1.2.1.3, 1.2.1.5
   H(+) + H(+) + NADH(2-) + 3,4-dihydroxymandelate ⇌ 3,4-dihydroxymandelaldehyde + H2O + NAD(+)  (intracellular)
   Genes: MetaCyc_GHMV_2789_MONOMER

5. 3,4-Dihydroxyphenylacetaldehyde:NAD+ oxidoreductase, EC 1.2.1.29, 1.2.1.3, 1.2.1.5
   2 H(+) + NADH(2-) + (3,4-dihydroxyphenyl)acetate ⇌ 3,4-dihydroxyphenylacetaldehyde + H2O + NAD(+)  (intracellular)
   Genes: MetaCyc_GHMV_2789_MONOMER

6. 3-Methoxy-4-hydroxyphenylglycolaldehyde:NAD+ oxidoreductase, EC 1.2.1.3, 1.2.1.5
   2 H(+) + NADH(2-) + vanillylmandelate ⇌ 3-methoxy-4-hydroxyphenylglycolaldehyde + H2O + NAD(+)  (intracellular)
   Genes: MetaCyc_GHMV_2789_MONOMER

7. 4-hydroxy-2-oxo-heptandioate succinate semialdehyde-lyase (pyruvate-forming), EC 4.1.2.-, 4.1.2.n4
   4-oxobutanoate + pyruvate ⇌ 4-hydroxy-2-ketopimelate  (intracellular)
   Genes: Hbal_2609

8. 3-Maleylpyruvate cis-trans-isomerase, EC 5.2.1.2, 5.2.1.4
   3-maleylpyruvate ⇌ 3-fumarylpyruvate  (intracellular)
   Genes: Hbal_2638

9. 3-fumarylpyruvate fumarylhydrolase, EC 3.7.1.-, 3.7.1.20, 3.7.1.5
   H2O + 3-fumarylpyruvate ⇌ H(+) + pyruvate + fumarate(2-)  (intracellular)
   Genes: Hbal_2639

10. 4-fumarylacetoacetate fumarylhydrolase, EC 3.7.1.2
   H2O + 4-fumarylacetoacetate(2-) ⇌ H(+) + acetoacetate + fumarate(2-)  (intracellular)
   Genes: Hbal_2661 or MetaCyc_GHMV_987_MONOMER or MetaCyc_GHMV_2684_MONOMER or MetaCyc_GHMV_2706_MONOMER or MetaCyc_GHMV_2742_MONOMER

11. L-tyrosine:pyruvate aminotransferase, EC 2.6.1.58
   pyruvate + L-tyrosine zwitterion ⇌ 3-(4-hydroxyphenyl)pyruvate + L-alanine zwitterion  (intracellular)
   Genes: Hbal_0227 or Hbal_1093 or Hbal_2660

12. 4-Hydroxyphenylpyruvate:oxygen oxidoreductase (hydroxylating,decarboxylating), EC 1.13.11.27
   CO(2) + homogentisate ⇌ 3-(4-hydroxyphenyl)pyruvate + dioxygen  (intracellular)
   Genes: Hbal_2664 or MetaCyc_GHMV_2709_MONOMER

13. L-tyrosine:2-oxoglutarate aminotransferase, EC 2.6.1.1, 2.6.1.5, 2.6.1.57, 2.6.1.9
   2-oxoglutarate + L-tyrosine zwitterion ⇌ 3-(4-hydroxyphenyl)pyruvate + L-glutamate  (intracellular)
   Genes: Hbal_1093 or Hbal_2660 or Hbal_0227

14. L-Tyrosine:oxygen oxidoreductase (deaminating), EC 1.4.3.2
   H(+) + H2O + dioxygen + L-tyrosine zwitterion ⇌ H(+) + NH4(+) + 3-(4-hydroxyphenyl)pyruvate + hydrogen peroxide  (intracellular)
   Genes: Hbal_0227 or Hbal_1093 or Hbal_2660

15. Gentisate:oxygen 1,2-oxidoreductase (decyclizing), EC 1.13.11.4
   H(+) + 3-maleylpyruvate ⇌ dioxygen + 2,5-dihydroxybenzoate  (intracellular)
   Genes: Hbal_2640 or MetaCyc_GHMV_2685_MONOMER

16. Homogentisate:oxygen 1,2-oxidoreductase (decyclizing), EC 1.13.11.5
   H(+) + 4-maleylacetoacetate ⇌ homogentisate + dioxygen  (intracellular)

17. 4-Maleylacetoacetate cis-trans-isomerase, EC 5.2.1.2
   4-maleylacetoacetate ⇌ 4-fumarylacetoacetate(2-)  (intracellular)
   Genes: Hbal_2662 or MetaCyc_GHMV_2683_MONOMER or MetaCyc_GHMV_2707_MONOMER

18. 5-Carboxymethyl-2-hydroxymuconate delta2,delta4-2-oxo,delta3-isomerase, EC 5.3.3.10
   (3E)-5-oxopent-3-ene-1,2,5-tricarboxylate ⇌ 5-Carboxy-2-oxohept-3-enedioate  (intracellular)
   Genes: Hbal_0574

Subsystem: Tyrosine metabolism